Tyrosine, Tryptophan, and Phenylalanine Metabolism in an organism or community that the file does not name
Subsystem of SRR9206388.asm1 (Gibbons-Lab/2021_microbiome_course_data), a genome-scale metabolic model of an organism or community that the file does not name. It holds 20 reactions and 25 genes.
The model file names no subsystems; reactions are grouped by the subsystem or pathway that their identifiers have in BiGG, VMH, KEGG or MetaCyc, so a group may be only a fragment of its pathway.

1. 3-deoxy-D-arabino-heptulosonate 7-phosphate synthetase, EC 2.5.1.54
   D-Erythrose 4-phosphate + H2O + Phosphoenolpyruvate -> 2-Dehydro-3-deoxy-D-arabino-heptonate 7-phosphate + Phosphate  (cytosol)
   Genes: k141_286_88 or k141_70_25

2. 3-dehydroquinate synthase, EC 4.2.3.4
   2-Dehydro-3-deoxy-D-arabino-heptonate 7-phosphate -> 3-Dehydroquinate + Phosphate  (cytosol)
   Genes: k141_644_78

3. 3-dehydroquinate dehydratase, irreversible, EC 4.2.1.10
   3-Dehydroquinate -> 3-Dehydroshikimate + H2O  (cytosol)
   Genes: k141_287_48 or k141_598_158 or k141_644_78

4. Shikimate dehydrogenase, EC 1.1.1.25, 1.1.1.282
   3-Dehydroshikimate + H+ + NADPH <-> NADP+ + Shikimate  (cytosol)
   Genes: k141_634_84 or k141_644_78

5. Shikimate kinase, EC 2.7.1.71
   ATP + Shikimate -> ADP + H+ + Shikimate 5-phosphate  (cytosol)
   Genes: k141_390_102 or k141_644_78

6. 3-phosphoshikimate 1-carboxyvinyltransferase, EC 2.5.1.19
   Phosphoenolpyruvate + Shikimate 5-phosphate <-> 5-O-(1-Carboxyvinyl)-3-phosphoshikimate + Phosphate  (cytosol)
   Genes: k141_644_78 or k141_644_84

7. Chorismate synthase, EC 4.2.3.5
   5-O-(1-Carboxyvinyl)-3-phosphoshikimate -> Chorismate + Phosphate  (cytosol)
   Genes: k141_609_342

8. Anthranilate synthase, EC 4.1.3.27
   Chorismate + L-Glutamine -> Anthranilate + L-Glutamate + H+ + Pyruvate  (cytosol)
   Genes: k141_286_171 or k141_286_172 or (k141_109_35 and k141_286_172) or (k141_286_171 and k141_286_172) or (k141_286_171 and k141_286_173)

9. Anthranilate phosphoribosyltransferase, EC 2.4.2.18
   Anthranilate + 5-Phospho-alpha-D-ribose 1-diphosphate -> Diphosphate + N-(5-Phospho-D-ribosyl)anthranilate  (cytosol)
   Genes: k141_286_171 or k141_286_172 or k141_286_173

10. Phosphoribosylanthranilate isomerase (irreversible), EC 5.3.1.24
   N-(5-Phospho-D-ribosyl)anthranilate -> 1-(2-Carboxyphenylamino)-1-deoxy-D-ribulose 5-phosphate  (cytosol)
   Genes: k141_286_174 or k141_286_175 or k141_432_290

11. Indole-3-glycerol-phosphate synthase, EC 4.1.1.48
   1-(2-Carboxyphenylamino)-1-deoxy-D-ribulose 5-phosphate + H+ -> C'-(3-Indolyl)-glycerol 3-phosphate + CO2 + H2O  (cytosol)
   Genes: k141_286_172 or k141_286_174 or k141_286_175

12. Tryptophan synthase (indoleglycerol phosphate), EC 4.2.1.20
   C'-(3-Indolyl)-glycerol 3-phosphate + L-Serine -> Glyceraldehyde 3-phosphate + H2O + L-Tryptophan  (cytosol)
   Genes: k141_286_170 or k141_286_176 or (k141_286_170 and k141_286_176) or (k141_286_176 and k141_598_107) or (k141_286_170 and k141_286_176 and k141_598_107)

13. Tryptophan synthase (indoleglycerol phosphate), EC 4.1.2.8, 4.2.1.20
   C'-(3-Indolyl)-glycerol 3-phosphate -> Glyceraldehyde 3-phosphate + Indole  (cytosol)
   Genes: k141_286_170 or k141_286_176 or (k141_286_170 and k141_286_176)

14. Tryptophan synthase (indole), EC 4.2.1.122, 4.2.1.20
   Indole + L-Serine -> H2O + L-Tryptophan  (cytosol)
   Genes: k141_286_170 or k141_598_107 or (k141_286_170 and k141_286_176)

15. Phenylalanine transaminase, EC 2.6.1.1, 2.6.1.5, 2.6.1.57, 2.6.1.9
   2-Oxoglutarate + L-Phenylalanine <-> L-Glutamate + Phenylpyruvate  (cytosol)
   Genes: k141_109_199 or k141_156_49 or k141_432_163 or k141_644_198

16. Tyrosine transaminase, EC 2.6.1.1, 2.6.1.5, 2.6.1.57, 2.6.1.9
   2-Oxoglutarate + L-Tyrosine <-> 3-(4-Hydroxyphenyl)pyruvate + L-Glutamate  (cytosol)
   Genes: k141_109_199 or k141_156_49 or k141_432_163 or k141_644_198

17. Tyrosine transaminase  irreversible, EC 2.6.1.1, 2.6.1.5, 2.6.1.57, 2.6.1.9
   3-(4-Hydroxyphenyl)pyruvate + L-Glutamate -> 2-Oxoglutarate + L-Tyrosine  (cytosol)
   Genes: k141_432_163 or k141_644_198

18. Chorismate mutase, EC 5.4.99.5
   Chorismate -> Prephenate  (cytosol)
   Genes: k141_70_24 or k141_70_25 or k141_70_27

19. Prephenate dehydrogenase, EC 1.3.1.12
   NAD+ + Prephenate -> 3-(4-Hydroxyphenyl)pyruvate + CO2 + NADH  (cytosol)
   Genes: k141_70_24

20. Prephenate dehydratase, EC 4.2.1.51, 4.2.1.91
   H+ + Prephenate -> CO2 + H2O + Phenylpyruvate  (cytosol)
   Genes: k141_70_27